Streptomycin biosynthesis in Gardnerella vaginalis JCP8481B
Subsystem of 1261070.4 (emmamglass/bacterialvaginosis_interactions), a genome-scale metabolic model of Gardnerella vaginalis JCP8481B. It holds 3 reactions and 3 genes.
The model file names no subsystems; reactions are grouped by the subsystem or pathway that their identifiers have in BiGG, VMH, KEGG or MetaCyc, so a group may be only a fragment of its pathway.
Gene identifiers with a prefix, such as gva:HMPREF0424_1177, appear to be sequence matches in KEGG and can belong to other species.

1. Dtdp-Glucose 4,6-Dehydratase, EC 4.2.1.46
   dTDPglucose → dTDP-4-oxo-6-deoxy-D-glucose + H2O  (cytosol)
   Genes: gva:HMPREF0424_1177

2. 1D-myo-inositol-3-phosphate lyase (isomerizing), EC 5.5.1.4
   6-O-phosphonato-alpha-D-glucopyranose → Inositol 3-phosphate  (cytosol)
   Genes: gva:HMPREF0424_1276

3. Myo-Inositol-1(Or 4)-Monophosphatase, EC 3.1.3.25
   Inositol 3-phosphate + H2O → Phosphate + L-Inositol  (cytosol)
   Genes: gva:HMPREF0424_0896